One subsystem of Path2Models BMID000000141355, a genome-scale metabolic model of Helicobacter mustelae (strain ATCC 43772 / LMG 18044 / NCTC 12198 / 12198): 3 reactions and 3 genes.
The model assigns no subsystems; reactions are grouped by the KEGG pathway of their KEGG reaction, so a group may be only a fragment of its pathway. Arrows are two-way because the pipeline did not curate directions.

- 2 H(+) + NADH(2-) + (2S)-2-amino-3-oxo-4-(phosphonatooxy)butanoate ⇌ 4-(phosphonooxy)-L-threonine + NAD(+) in the intracellular. NAD-dependent threonine 4-phosphate dehydrogenase (EC 1.1.1.262), encoded by HMU00120. KEGG R05681.
- H2O + 4-(phosphonooxy)-L-threonine ⇌ 4-hydroxy-L-threonine + phosphate in the intracellular. O-Phospho-4-hydroxy-L-threonine phospho-lyase (adding water) (EC 4.2.3.1), encoded by HMU12890. KEGG R05086.
- H(+) + 2 H2O + pyridoxine 5'-phosphate(2-) + phosphate ⇌ 3-ammonio-2-oxopropyl phosphate(1-) + 1-deoxy-D-xylulose 5-phosphate(2-) in the intracellular. pyridoxine 5'-phosphate synthase (EC 2.6.99.2), encoded by HMU00130. KEGG R05838.

Subsystem: Vitamin B6 metabolism